Carotenoid biosynthesis - Saccharolobus islandicus Y.N.15.51
KEGG pathway sin00906
Organism: Saccharolobus islandicus Y.N.15.51 (Prokaryotes > Archaea > Thermoproteota > Saccharolobus)
The steps and any description are KEGG's general ones. This genome's genes are matched to them by orthology.
Class: Metabolism > Metabolism of terpenoids and polyketides

Lycopene biosynthesis, geranylgeranyl-PP => lycopene (module M00097, complete in this genome):
1. Geranylgeranyl diphosphate => Prephytoene diphosphate. 2 Geranylgeranyl diphosphate <=> Diphosphate + Prephytoene diphosphate (R02065, EC 2.5.1.32). Catalysed by 15-cis-phytoene synthase: YN1551_0908.
2. Prephytoene diphosphate => 15-cis-Phytoene. Prephytoene diphosphate <=> Diphosphate + 15-cis-Phytoene (R04218, EC 2.5.1.32). Catalysed by 15-cis-phytoene synthase: YN1551_0908.
3. 15-cis-Phytoene => 15,9'-dicis-Phytofluene. Reaction R09653. No gene is listed for this step.
4. 15,9'-dicis-Phytofluene => 9,15,9'-tricis-zeta-Carotene. Reaction R09654. No gene is listed for this step.
5. 9,15,9'-tricis-zeta-Carotene => 9,9'-dicis-zeta-Carotene. Reaction R09655. No gene is listed for this step.
6. 9,9'-dicis-zeta-Carotene => 7,9,9'-tricis-Neurosporene. Reaction R09656. No gene is listed for this step.
7. 7,9,9'-tricis-Neurosporene => 7,9,7',9'-tetracis-Lycopene. Reaction R09658. No gene is listed for this step.
8. 7,9,7',9'-tetracis-Lycopene => Lycopene. Reaction R07512. No gene is listed for this step.
9. From the product of step 2: 15-cis-Phytoene => all-trans-Phytofluene. 15-cis-Phytoene + Acceptor <=> all-trans-Phytofluene + Reduced acceptor (R09692, EC 1.3.99.28, 1.3.99.29, 1.3.99.31). Catalysed by phytoene desaturase: YN1551_0910.
10. all-trans-Phytofluene => all-trans-zeta-Carotene. all-trans-Phytofluene + Acceptor <=> all-trans-zeta-Carotene + Reduced acceptor (R04787, EC 1.3.99.28, 1.3.99.29, 1.3.99.31). Catalysed by phytoene desaturase: YN1551_0910.
11. all-trans-zeta-Carotene => all-trans-Neurosporene. all-trans-zeta-Carotene + Reduced acceptor + Oxygen <=> all-trans-Neurosporene + 2 H2O + Acceptor (R04798, EC 1.3.99.26, 1.3.99.28, 1.3.99.31). Catalysed by phytoene desaturase: YN1551_0910.
12. all-trans-Neurosporene => Lycopene. all-trans-Neurosporene + Reduced acceptor + Oxygen <=> Lycopene + Acceptor + 2 H2O (R04800, EC 1.3.99.26, 1.3.99.31). Catalysed by phytoene desaturase: YN1551_0910.

Zeaxanthin biosynthesis, lycopene => beta-carotene => zeaxanthin (module M01045, partly present):
1. Lycopene => gamma-Carotene. Reaction R05341. No gene is listed for this step.
2. gamma-Carotene => beta-Carotene. Reaction R03824. No gene is listed for this step.
3. beta-Carotene => beta-Cryptoxanthin. beta-Carotene + 2 Reduced ferredoxin + H+ + Oxygen <=> beta-Cryptoxanthin + 2 Oxidized ferredoxin + H2O (R07558, EC 1.14.15.24). Catalysed by beta-carotene 3-hydroxylase: YN1551_0909.
4. beta-Cryptoxanthin => Zeaxanthin. beta-Cryptoxanthin + 2 Reduced ferredoxin + H+ + Oxygen <=> Zeaxanthin + 2 Oxidized ferredoxin + H2O (R07559, EC 1.14.15.24). Catalysed by beta-carotene 3-hydroxylase: YN1551_0909.

Further reactions:
alpha-Carotene => Zeinoxanthin. alpha-Carotene + 2 Reduced ferredoxin + H+ + Oxygen <=> Zeinoxanthin + 2 Oxidized ferredoxin + H2O (R07530, EC 1.14.15.24). Catalysed by beta-carotene 3-hydroxylase: YN1551_0909.
Canthaxanthin => Phoenicoxanthin. Canthaxanthin + 2 Reduced ferredoxin + H+ + Oxygen <=> Phoenicoxanthin + 2 Oxidized ferredoxin + H2O (R07568, EC 1.14.15.24). Catalysed by beta-carotene 3-hydroxylase: YN1551_0909.
Phoenicoxanthin => Astaxanthin. Phoenicoxanthin + 2 Reduced ferredoxin + H+ + Oxygen <=> Astaxanthin + 2 Oxidized ferredoxin + H2O (R07572, EC 1.14.15.24). Catalysed by beta-carotene 3-hydroxylase: YN1551_0909.
Prephytoene diphosphate => 15-cis-Phytoene. Prephytoene diphosphate <=> all-trans-Phytoene + Diphosphate (R07270, EC 2.5.1.32). Catalysed by 15-cis-phytoene synthase: YN1551_0908.
alpha-Cryptoxanthin => Lutein. alpha-Cryptoxanthin + 2 Reduced ferredoxin + H+ + Oxygen <=> Lutein + 2 Oxidized ferredoxin + H2O (R07851, EC 1.14.15.24). Catalysed by beta-carotene 3-hydroxylase: YN1551_0909.
Echinenone => 3'-Hydroxyechinenone. Echinenone + 2 Reduced ferredoxin + H+ + Oxygen <=> 3'-Hydroxyechinenone + 2 Oxidized ferredoxin + H2O (R07561, EC 1.14.15.24). Catalysed by beta-carotene 3-hydroxylase: YN1551_0909.
3'-Hydroxyechinenone => Adonixanthin. 3'-Hydroxyechinenone + 2 Reduced ferredoxin + H+ + Oxygen <=> Adonixanthin + 2 Oxidized ferredoxin + H2O (R07569, EC 1.14.15.24). Catalysed by beta-carotene 3-hydroxylase: YN1551_0909.
Echinenone => 3-Hydroxyechinenone. Echinenone + 2 Reduced ferredoxin + H+ + Oxygen <=> 3-Hydroxyechinenone + 2 Oxidized ferredoxin + H2O (R07562, EC 1.14.15.24). Catalysed by beta-carotene 3-hydroxylase: YN1551_0909.
3-Hydroxyechinenone => Adonixanthin. 3-Hydroxyechinenone + 2 Reduced ferredoxin + H+ + Oxygen <=> Adonixanthin + 2 Oxidized ferredoxin + H2O (R07570, EC 1.14.15.24). Catalysed by beta-carotene 3-hydroxylase: YN1551_0909.

Modules complete in this genome:
Lycopene biosynthesis, geranylgeranyl-PP => lycopene (M00097)
